One subsystem of AGORA2 Salmonella enterica subsp enterica serovar Enteritidis str CDC 2010K 1745, a genome-scale metabolic model of Salmonella enterica subsp enterica serovar Enteritidis str CDC 2010K 1745, version 2.01: 15 reactions and 12 genes.

1. 4-hydroxy-tetrahydrodipicolinate synthase
   L-Aspartate 4-semialdehyde + Pyruvate <-> 4-hydroxy-tetrahydrodipicolinate + H2O + H+  (cytosol)
   Genes: 886727.3.1949.peg

2. 4-hydroxy-tetrahydrodipicolinate reductase
   4-hydroxy-tetrahydrodipicolinate + H+ + NADH <-> H2O + NAD+ + 2,3,4,5-Tetrahydrodipicolinate  (cytosol)
   Genes: 886727.3.787.peg

3. tetrahydrodipicolinate succinylase, EC 2.3.1.117
   H2O + Succinyl-CoA + 2,3,4,5-Tetrahydrodipicolinate -> CoA + N-Succinyl-2-L-amino-6-oxoheptanedioate  (cytosol)
   Genes: 886727.3.954.peg
   MetaNetX MNXR5036

4. succinyldiaminopimelate transaminase, EC 2.6.1.17
   2-Oxoglutarate + N-Succinyl-LL-2,6-diaminoheptanedioate <-> L-glutamate + N-Succinyl-2-L-amino-6-oxoheptanedioate  (cytosol)
   Genes: 886727.3.1862_8.peg
   MetaNetX MNXR32377

5. 5-aminopentanoate:2-oxoglutarate aminotransferase, EC 2.6.1.48
   5-Aminopentanoate + 2-Oxoglutarate <-> L-glutamate + 5-Oxopentanoate  (cytosol)
   MetaNetX MNXR30727

6. glutarate-semialdehyde:NAD+ oxidoreductase, EC 1.2.1.20
   H2O + NAD+ + 5-Oxopentanoate <-> Glutarate + 2 H+ + NADH  (cytosol)
   MetaNetX MNXR4009

7. glutaryl-CoA synthetase, EC 6.2.1.6
   ATP + CoA + Glutarate -> ADP + glutaryl-CoA(5-) + phosphate  (cytosol)

8. N-acetyl-L,L-diaminopimelate deacetylase, EC 3.5.1.47
   H2O + N6-Acetyl-LL-2,6-diaminoheptanedioate <-> LL-2,6-Diaminoheptanedioate + Acetate  (cytosol)
   Genes: 886727.3.182_17.peg
   MetaNetX MNXR6536

9. diaminopimelate epimerase, EC 5.1.1.7
   LL-2,6-Diaminoheptanedioate <-> meso-2,6-Diaminoheptanedioate  (cytosol)
   Genes: SEEE1745_RS25025
   MetaNetX MNXR1432

10. diaminopimelate decarboxylase, EC 4.1.1.20
   meso-2,6-Diaminoheptanedioate + H+ -> CO2 + L-lysine  (cytosol)
   Genes: 886727.3.1035_21.peg or 886727.3.3946_21.peg
   MetaNetX MNXR1430

11. Lysine 2,3-aminomutase (EC 5.4.3.2)
   L-lysine <-> (3S)-3,6-Diaminohexanoate  (cytosol)
   Genes: SEEE1745_RS40600
   MetaNetX MNXR3345

12. lysine decarboxylase, EC 4.1.1.18
   H+ + L-lysine -> 1,5-Diaminopentane + CO2  (cytosol)
   Genes: SEEE1745_RS33570 or SEEE1745_RS28640
   MetaNetX MNXR3346

13. Cadaverine aminotranferase
   1,5-Diaminopentane + 2-Oxoglutarate -> L-glutamate + H2O + H+ + Piperideine  (cytosol)

14. Piperideine dehydrogenase, EC 1.5.1
   2 H2O + NAD+ + Piperideine -> 5-Aminopentanoate + H+ + NADH  (cytosol)

15. succinyl-diaminopimelate desuccinylase, EC 3.5.1.18
   H2O + N-Succinyl-LL-2,6-diaminoheptanedioate -> LL-2,6-Diaminoheptanedioate + Succinate  (cytosol)
   Genes: 886727.3.1943.peg
   MetaNetX MNXR4792

Subsystem: Lysine metabolism